One subsystem of modelPP_Inulinase (edkerk/pcSecYeastSpecies), a genome-scale metabolic model of Komagataella phaffii GS115: 6212 reactions and 186 genes (part 8 of 29).
The model file names no subsystems; reactions are grouped by the subsystem or pathway that their identifiers have in BiGG, VMH, KEGG or MetaCyc, so a group may be only a fragment of its pathway.

1725. PAS_chr1-3_0226_export sp to cytosol
   PAS_chr1-3_0226_sp [endoplasmic reticulum] -> PAS_chr1-3_0226_sp [cytoplasm]

1726. PAS_chr1-3_0226_GPI_G6_M9_Survaliancecplx formation of misfoled protein_Yos9p_Hrd1p_Hrd3p
   8 Ubiquitin_for_Transfer [cytoplasm] + PAS_chr1-3_0226_GPI_G6_M9_misf_G5 [endoplasmic reticulum] -> 8 Ubiquitin [cytoplasm] + PAS_chr1-3_0226_GPI_G6_M9_misf_G6 [cytoplasm]

1727. PAS chr1-3 0226 GPI G6 M9 ERAD sec Dsk2p Rad23p Png1p Uba1p complex
   PAS_chr1-3_0226_GPI_G6_M9_misf_G6 [cytoplasm] -> 2 N-Acetyl-D-glucosamine 1-phosphate [cytoplasm] + 7 D-Mannose [endoplasmic reticulum] + PAS_chr1-3_0226_misfolding [cytoplasm]

1728. PAS_chr1-3_0226_GPI_G6_M8_COPII_GPI_ERGLB_Sec13p_Sec31p_Sec16p_Sed4p_Sec5p_Sec17p COPII formation
   PAS_chr1-3_0226_GPI_G6_M8_GPI_G1_COP [endoplasmic reticulum] -> PAS_chr1-3_0226_GPI_G6_M8_GPI_G2_COP [cytoplasm]

1729. PAS_chr1-3_0226_GPI_G6_M8_COPII_GPI_ERGLB_Ypt1p_Uso1p_Bet3p_Bet5p_Trs20p_Trs23p_Trs31p_Trs33p_complex COPII fusion
   H2O [cytoplasm] + GTP [cytoplasm] + PAS_chr1-3_0226_GPI_G6_M8_GPI_G2_COP [cytoplasm] -> H+ [cytoplasm] + Phosphate [cytoplasm] + GDP [cytoplasm] + PAS_chr1-3_0226_GPI_G6_M8 [Golgi]

1730. PAS chr1-3 0226 GPI G6 M8 GNG G4 mature LDSV Arf1p Sec3p Sec5p Sec6p Sec8p Sec10p Sec15p Exo70p Exo84p Sec4p Chc1p Clc1p
   H2O [cytoplasm] + GTP [cytoplasm] + PAS_chr1-3_0226_GPI_G6_M8_GNG_G4_mature [Golgi] -> H+ [cytoplasm] + Phosphate [cytoplasm] + GDP [cytoplasm] + PAS_chr1-3_0226_folding [cell envelope]

1731. 13GS_no_5_fwd_complex_formation
   PAS_chr1-3_0226_folding [cell envelope] -> 13GS_no_5_fwd_complex [cytoplasm]

1732. PAS_chr1-3_0235_Post_translation_PSTA_sec_BIP_NEFS_complex
   10 H2O [cytoplasm] + 10 ATP [cytoplasm] + PAS_chr1-3_0235_translocate_3 [cytoplasm] -> 10 H+ [cytoplasm] + 10 Phosphate [cytoplasm] + 10 ADP [cytoplasm] + PAS_chr1-3_0235 [endoplasmic reticulum]

1733. PAS_chr1-3_0235_Signal peptidase
   H2O [cytoplasm] + PAS_chr1-3_0235_translocate_3 [cytoplasm] -> PAS_chr1-3_0235 [endoplasmic reticulum] + PAS_chr1-3_0235_sp [endoplasmic reticulum]

1734. PAS_chr1-3_0235_export sp to cytosol
   PAS_chr1-3_0235_sp [endoplasmic reticulum] -> PAS_chr1-3_0235_sp [cytoplasm]

1735. PAS_chr1-3_0235_Survaliancecplx formation of misfoled protein_Yos9p_Hrd1p_Hrd3p
   8 Ubiquitin_for_Transfer [cytoplasm] + PAS_chr1-3_0235_misf_G5 [endoplasmic reticulum] -> 8 Ubiquitin [cytoplasm] + PAS_chr1-3_0235_misf_G6 [cytoplasm]

1736. PAS_chr1-3_0235_COPII_common_ERGLA_Sec12p_Sar1p_Sec23p_Sec24p_Erv29p COPII formation
   PAS_chr1-3_0235_COP_coated [endoplasmic reticulum] -> PAS_chr1-3_0235_COP_coated [cytoplasm]

1737. PAS_chr1-3_0235_COPII_common_ERGLA_Ypt1p_Uso1p_Bet3p_Bet5p_Trs20p_Trs23p_Trs31p_Trs33p COPII fusion
   H2O [cytoplasm] + GTP [cytoplasm] + PAS_chr1-3_0235_COP_coated [cytoplasm] -> H+ [cytoplasm] + Phosphate [cytoplasm] + GDP [cytoplasm] + PAS_chr1-3_0235 [Golgi]

1738. PAS chr1-3 0235 mature GLER COPI formation Arf1p Gea2p Rer1p Erd2p Cop1p Sec26p Sec27p Sec21p Ret2p Sec28p Ret3p
   2 H2O [cytoplasm] + 2 GTP [cytoplasm] + PAS_chr1-3_0235_mature [Golgi] -> 2 H+ [cytoplasm] + 2 Phosphate [cytoplasm] + 2 GDP [cytoplasm] + PAS_chr1-3_0235_mature_COPI_G1 [cytoplasm]

1739. PAS chr1-3 0235 mature GLER COPI uncoating and fission Rer1p Ret2p Cop1p Sec27p Sec21p Bet1p
   PAS_chr1-3_0235_mature_COPI_G1 [cytoplasm] -> PAS_chr1-3_0235_mature [endoplasmic reticulum]

1740. Importing PAS_chr1-3_0238 into m
   PAS_chr1-3_0238_peptide [cytoplasm] -> PAS_chr1-3_0238_peptide [mitochondrion]

1741. export PAS_chr1-3_0238 subunit from m
   PAS_chr1-3_0238_subunit [mitochondrion] -> PAS_chr1-3_0238_subunit [cytoplasm]

1742. export PAS_chr1-3_0238 subunit from m
   PAS_chr1-3_0238_subunit [mitochondrion] -> PAS_chr1-3_0238_subunit [cytoplasm]

1743. Importing PAS_chr1-3_0244 into m
   PAS_chr1-3_0244_peptide [cytoplasm] -> PAS_chr1-3_0244_peptide [mitochondrion]

1744. export PAS_chr1-3_0244 subunit from m
   PAS_chr1-3_0244_subunit [mitochondrion] -> PAS_chr1-3_0244_subunit [cytoplasm]

1745. export PAS_chr1-3_0244 subunit from m
   PAS_chr1-3_0244_subunit [mitochondrion] -> PAS_chr1-3_0244_subunit [cytoplasm]

1746. PAS_chr1-3_0248_Post_translation_PSTA_sec_BIP_NEFS_complex
   6 H2O [cytoplasm] + 6 ATP [cytoplasm] + PAS_chr1-3_0248_translocate_3 [cytoplasm] -> 6 H+ [cytoplasm] + 6 Phosphate [cytoplasm] + 6 ADP [cytoplasm] + PAS_chr1-3_0248 [endoplasmic reticulum]

1747. PAS_chr1-3_0248_Signal peptidase
   H2O [cytoplasm] + PAS_chr1-3_0248_translocate_3 [cytoplasm] -> PAS_chr1-3_0248 [endoplasmic reticulum] + PAS_chr1-3_0248_sp [endoplasmic reticulum]

1748. PAS_chr1-3_0248_export sp to cytosol
   PAS_chr1-3_0248_sp [endoplasmic reticulum] -> PAS_chr1-3_0248_sp [cytoplasm]

1749. PAS_chr1-3_0248_ERADM_sec_Sbh1p_Sss1p_Ssh1p_Cdc48p_Ubx2p_Ufd1p_Npl4p_complex
   8 Ubiquitin_for_Transfer [cytoplasm] + PAS_chr1-3_0248_misf_G5 [endoplasmic reticulum] -> 8 Ubiquitin [cytoplasm] + PAS_chr1-3_0248_misf_G6 [cytoplasm]

1750. PAS_chr1-3_0248_COPII_common_ERGLA_Sec12p_Sar1p_Sec23p_Sec24p_Erv29p COPII formation
   PAS_chr1-3_0248_COP_coated [endoplasmic reticulum] -> PAS_chr1-3_0248_COP_coated [cytoplasm]

1751. PAS_chr1-3_0248_COPII_common_ERGLA_Ypt1p_Uso1p_bug1p_Bet3p_Bet5p_Trs20p_Trs23p_Trs31p_Trs33p COPII fusion
   H2O [cytoplasm] + GTP [cytoplasm] + PAS_chr1-3_0248_COP_coated [cytoplasm] -> H+ [cytoplasm] + Phosphate [cytoplasm] + GDP [cytoplasm] + PAS_chr1-3_0248 [Golgi]

1752. PAS chr1-3 0248 mature GLER COPI formation Arf1p Gea2p Rer1p Erd2p Cop1p Sec26p Sec27p Sec21p Ret2p Sec28p Ret3p
   2 H2O [cytoplasm] + 2 GTP [cytoplasm] + PAS_chr1-3_0248_mature [Golgi] -> 2 H+ [cytoplasm] + 2 Phosphate [cytoplasm] + 2 GDP [cytoplasm] + PAS_chr1-3_0248_mature_COPI_G1 [cytoplasm]

1753. PAS chr1-3 0248 mature GLER COPI uncoating and fission Rer1p Ret2p Cop1p Sec27p Sec21p Bet1p
   PAS_chr1-3_0248_mature_COPI_G1 [cytoplasm] -> PAS_chr1-3_0248_mature [endoplasmic reticulum]

1754. PAS_chr1-3_0248_mature_GLER3_final demand
   PAS_chr1-3_0248_mature [endoplasmic reticulum] -> PAS_chr1-3_0248_folding [endoplasmic reticulum membrane]

1755. DOLASNT_no_1_fwd_complex_formation
   PAS_chr1-4_0685_folding [endoplasmic reticulum membrane] + PAS_chr2-1_0423_folding [endoplasmic reticulum membrane] + PAS_chr1-3_0248_folding [endoplasmic reticulum membrane] + PAS_chr2-2_0346_folding [endoplasmic reticulum membrane] + PAS_chr3_0741_folding [endoplasmic reticulum membrane] + PAS_chr3_1142_folding [endoplasmic reticulum membrane] + PAS_chr4_0610_folding [endoplasmic reticulum membrane] -> DOLASNT_no_1_fwd_complex [cytoplasm]

1756. Importing PAS_chr1-3_0250 into m
   PAS_chr1-3_0250_peptide [cytoplasm] -> PAS_chr1-3_0250_peptide [mitochondrion]

1757. export PAS_chr1-3_0250 subunit from m
   PAS_chr1-3_0250_subunit [mitochondrion] -> PAS_chr1-3_0250_subunit [cytoplasm]

1758. export PAS_chr1-3_0250 subunit from m
   PAS_chr1-3_0250_subunit [mitochondrion] -> PAS_chr1-3_0250_subunit [cytoplasm]

1759. PAS_chr1-3_0251_Post_translation_PSTA_sec_BIP_NEFS_complex
   10 H2O [cytoplasm] + 10 ATP [cytoplasm] + PAS_chr1-3_0251_translocate_3 [cytoplasm] -> 10 H+ [cytoplasm] + 10 Phosphate [cytoplasm] + 10 ADP [cytoplasm] + PAS_chr1-3_0251 [endoplasmic reticulum]

1760. PAS_chr1-3_0251_Signal peptidase
   H2O [cytoplasm] + PAS_chr1-3_0251_translocate_3 [cytoplasm] -> PAS_chr1-3_0251 [endoplasmic reticulum] + PAS_chr1-3_0251_sp [endoplasmic reticulum]

1761. PAS_chr1-3_0251_export sp to cytosol
   PAS_chr1-3_0251_sp [endoplasmic reticulum] -> PAS_chr1-3_0251_sp [cytoplasm]

1762. PAS_chr1-3_0251_ERADM_sec_Sbh1p_Sss1p_Ssh1p_Cdc48p_Ubx2p_Ufd1p_Npl4p_complex
   8 Ubiquitin_for_Transfer [cytoplasm] + PAS_chr1-3_0251_misf_G5 [endoplasmic reticulum] -> 8 Ubiquitin [cytoplasm] + PAS_chr1-3_0251_misf_G6 [cytoplasm]

1763. PAS_chr1-3_0251_COPII_common_ERGLA_Sec12p_Sar1p_Sec23p_Sec24p_Erv29p COPII formation
   PAS_chr1-3_0251_COP_coated [endoplasmic reticulum] -> PAS_chr1-3_0251_COP_coated [cytoplasm]

1764. PAS_chr1-3_0251_COPII_common_ERGLA_Ypt1p_Uso1p_bug1p_Bet3p_Bet5p_Trs20p_Trs23p_Trs31p_Trs33p COPII fusion
   H2O [cytoplasm] + GTP [cytoplasm] + PAS_chr1-3_0251_COP_coated [cytoplasm] -> H+ [cytoplasm] + Phosphate [cytoplasm] + GDP [cytoplasm] + PAS_chr1-3_0251 [Golgi]

1765. PAS chr1-3 0251 mature GLER COPI formation Arf1p Gea2p Rer1p Erd2p Cop1p Sec26p Sec27p Sec21p Ret2p Sec28p Ret3p
   2 H2O [cytoplasm] + 2 GTP [cytoplasm] + PAS_chr1-3_0251_mature [Golgi] -> 2 H+ [cytoplasm] + 2 Phosphate [cytoplasm] + 2 GDP [cytoplasm] + PAS_chr1-3_0251_mature_COPI_G1 [cytoplasm]

1766. PAS chr1-3 0251 mature GLER COPI uncoating and fission Rer1p Ret2p Cop1p Sec27p Sec21p Bet1p
   PAS_chr1-3_0251_mature_COPI_G1 [cytoplasm] -> PAS_chr1-3_0251_mature [endoplasmic reticulum]

1767. PAS_chr1-3_0251_mature_GLER3_final demand
   PAS_chr1-3_0251_mature [endoplasmic reticulum] -> PAS_chr1-3_0251_folding [endoplasmic reticulum membrane]

1768. DOLPMT5_no_1_fwd_complex_formation
   PAS_chr1-3_0251_folding [endoplasmic reticulum membrane] -> DOLPMT5_no_1_fwd_complex [cytoplasm]

1769. sec_Och1p_complex_formation
   PAS_chr1-3_0251_folding [endoplasmic reticulum membrane] -> sec_Och1p_complex [Golgi]

1770. Importing PAS_chr1-3_0269 into m
   PAS_chr1-3_0269_peptide [cytoplasm] -> PAS_chr1-3_0269_peptide [mitochondrion]

1771. export PAS_chr1-3_0269 subunit from m
   PAS_chr1-3_0269_subunit [mitochondrion] -> PAS_chr1-3_0269_subunit [cytoplasm]

1772. export PAS_chr1-3_0269 subunit from m
   PAS_chr1-3_0269_subunit [mitochondrion] -> PAS_chr1-3_0269_subunit [cytoplasm]

1773. Importing PAS_chr1-3_0271 into m
   PAS_chr1-3_0271_peptide [cytoplasm] -> PAS_chr1-3_0271_peptide [mitochondrion]

1774. export PAS_chr1-3_0271 subunit from m
   PAS_chr1-3_0271_subunit [mitochondrion] -> PAS_chr1-3_0271_subunit [cytoplasm]

1775. export PAS_chr1-3_0271 subunit from m
   PAS_chr1-3_0271_subunit [mitochondrion] -> PAS_chr1-3_0271_subunit [cytoplasm]

1776. PAS_chr1-3_0273_Post_translation_PSTA_sec_BIP_NEFS_complex
   10 H2O [cytoplasm] + 10 ATP [cytoplasm] + PAS_chr1-3_0273_translocate_3 [cytoplasm] -> 10 H+ [cytoplasm] + 10 Phosphate [cytoplasm] + 10 ADP [cytoplasm] + PAS_chr1-3_0273 [endoplasmic reticulum]

1777. PAS_chr1-3_0273_Signal peptidase
   H2O [cytoplasm] + PAS_chr1-3_0273_translocate_3 [cytoplasm] -> PAS_chr1-3_0273 [endoplasmic reticulum] + PAS_chr1-3_0273_sp [endoplasmic reticulum]

1778. PAS_chr1-3_0273_export sp to cytosol
   PAS_chr1-3_0273_sp [endoplasmic reticulum] -> PAS_chr1-3_0273_sp [cytoplasm]

1779. PAS_chr1-3_0273_Survaliancecplx formation of misfoled protein_Yos9p_Hrd1p_Hrd3p
   8 Ubiquitin_for_Transfer [cytoplasm] + PAS_chr1-3_0273_misf_G5 [endoplasmic reticulum] -> 8 Ubiquitin [cytoplasm] + PAS_chr1-3_0273_misf_G6 [cytoplasm]

1780. PAS_chr1-3_0273_COPII_common_ERGLA_Sec12p_Sar1p_Sec23p_Sec24p_Erv29p COPII formation
   PAS_chr1-3_0273_COP_coated [endoplasmic reticulum] -> PAS_chr1-3_0273_COP_coated [cytoplasm]

1781. PAS_chr1-3_0273_COPII_common_ERGLA_Ypt1p_Uso1p_bug1p_Bet3p_Bet5p_Trs20p_Trs23p_Trs31p_Trs33p COPII fusion
   H2O [cytoplasm] + GTP [cytoplasm] + PAS_chr1-3_0273_COP_coated [cytoplasm] -> H+ [cytoplasm] + Phosphate [cytoplasm] + GDP [cytoplasm] + PAS_chr1-3_0273 [Golgi]

1782. PAS chr1-3 0273 mature transportFromGolgiToOthercompartment
   PAS_chr1-3_0273_mature [Golgi] -> PAS_chr1-3_0273_folding [mitochondrion]

1783. CYSS_no_1_fwd_complex_formation
   PAS_chr1-3_0273_folding [mitochondrion] -> CYSS_no_1_fwd_complex [cytoplasm]

1784. PAS_chr1-4_0017_Post_translation_PSTA_sec_BIP_NEFS_complex
   15 H2O [cytoplasm] + 15 ATP [cytoplasm] + PAS_chr1-4_0017_translocate_3 [cytoplasm] -> 15 H+ [cytoplasm] + 15 Phosphate [cytoplasm] + 15 ADP [cytoplasm] + PAS_chr1-4_0017 [endoplasmic reticulum]

1785. PAS_chr1-4_0017_Signal peptidase
   H2O [cytoplasm] + PAS_chr1-4_0017_translocate_3 [cytoplasm] -> PAS_chr1-4_0017 [endoplasmic reticulum] + PAS_chr1-4_0017_sp [endoplasmic reticulum]

1786. PAS_chr1-4_0017_export sp to cytosol
   PAS_chr1-4_0017_sp [endoplasmic reticulum] -> PAS_chr1-4_0017_sp [cytoplasm]

1787. PAS chr1-4 0017 OG M1 M9 ERADM sec Sbh1p Sss1p Ssh1p Cdc48p Ubx2p Ufd1p Npl4p complex
   8 Ubiquitin_for_Transfer [cytoplasm] + PAS_chr1-4_0017_OG_M1_M9_misf_G5 [endoplasmic reticulum] -> 8 Ubiquitin [cytoplasm] + PAS_chr1-4_0017_OG_M1_M9_misf_G6 [cytoplasm]

1788. PAS chr1-4 0017 OG M1 M9 ERAD sec Dsk2p Rad23p Png1p Uba1p complex
   PAS_chr1-4_0017_OG_M1_M9_misf_G6 [cytoplasm] -> 4 N-Acetyl-D-glucosamine 1-phosphate [cytoplasm] + 16 D-Mannose [endoplasmic reticulum] + PAS_chr1-4_0017_misfolding [cytoplasm]

1789. PAS_chr1-4_0017_OG_M1_M8_COPII_common_ERGLA_Sec12p_Sar1p_Sec23p_Sec24p_Erv29p COPII formation
   PAS_chr1-4_0017_OG_M1_M8_COP_coated [endoplasmic reticulum] -> PAS_chr1-4_0017_OG_M1_M8_COP_coated [cytoplasm]

1790. PAS_chr1-4_0017_OG_M1_M8_COPII_common_ERGLA_Ypt1p_Uso1p_bug1p_Bet3p_Bet5p_Trs20p_Trs23p_Trs31p_Trs33p COPII fusion
   H2O [cytoplasm] + GTP [cytoplasm] + PAS_chr1-4_0017_OG_M1_M8_COP_coated [cytoplasm] -> H+ [cytoplasm] + Phosphate [cytoplasm] + GDP [cytoplasm] + PAS_chr1-4_0017_OG_M1_M8 [Golgi]

1791. PAS chr1-4 0017 OG M1 M8 GNG G4 GOG G1 mature GLER COPI formation Arf1p Gea2p Rer1p Erd2p Cop1p Sec26p Sec27p Sec21p Ret2p Sec28p Ret3p
   2 H2O [cytoplasm] + 2 GTP [cytoplasm] + PAS_chr1-4_0017_OG_M1_M8_GNG_G4_GOG_G1_mature [Golgi] -> 2 H+ [cytoplasm] + 2 Phosphate [cytoplasm] + 2 GDP [cytoplasm] + PAS_chr1-4_0017_OG_M1_M8_GNG_G4_GOG_G1_mature_COPI_G1 [cytoplasm]

1792. PAS chr1-4 0017 OG M1 M8 GNG G4 GOG G1 mature GLER COPI uncoating and fission Rer1p Ret2p Cop1p Sec27p Sec21p Bet1p
   PAS_chr1-4_0017_OG_M1_M8_GNG_G4_GOG_G1_mature_COPI_G1 [cytoplasm] -> PAS_chr1-4_0017_mature [endoplasmic reticulum]

1793. PAS_chr1-4_0017_OG_M1_M8_GNG_G4_GOG_G1_mature_GLER3_final demand
   PAS_chr1-4_0017_mature [endoplasmic reticulum] -> PAS_chr1-4_0017_folding [endoplasmic reticulum membrane]

1794. POLYPPE_no_1_fwd_complex_formation
   PAS_chr1-4_0017_folding [endoplasmic reticulum membrane] -> POLYPPE_no_1_fwd_complex [cytoplasm]

1795. POLYPPE_no_1_rvs_complex_formation
   PAS_chr1-4_0017_folding [endoplasmic reticulum membrane] -> POLYPPE_no_1_rvs_complex [cytoplasm]

1796. OLIGOPK_no_1_fwd_complex_formation
   PAS_chr1-4_0017_folding [endoplasmic reticulum membrane] -> OLIGOPK_no_1_fwd_complex [cytoplasm]

1797. OLIGOPK_no_1_rvs_complex_formation
   PAS_chr1-4_0017_folding [endoplasmic reticulum membrane] -> OLIGOPK_no_1_rvs_complex [cytoplasm]

1798. Importing PAS_chr1-4_0019 into m
   PAS_chr1-4_0019_peptide [cytoplasm] -> PAS_chr1-4_0019_peptide [mitochondrion]

1799. export PAS_chr1-4_0019 subunit from m
   PAS_chr1-4_0019_subunit [mitochondrion] -> PAS_chr1-4_0019_subunit [cytoplasm]

1800. export PAS_chr1-4_0019 subunit from m
   PAS_chr1-4_0019_subunit [mitochondrion] -> PAS_chr1-4_0019_subunit [cytoplasm]

1801. Importing PAS_chr1-4_0039 into m
   PAS_chr1-4_0039_peptide [cytoplasm] -> PAS_chr1-4_0039_peptide [mitochondrion]

1802. export PAS_chr1-4_0039 subunit from m
   PAS_chr1-4_0039_subunit [mitochondrion] -> PAS_chr1-4_0039_subunit [cytoplasm]

1803. export PAS_chr1-4_0039 subunit from m
   PAS_chr1-4_0039_subunit [mitochondrion] -> PAS_chr1-4_0039_subunit [cytoplasm]

1804. PAS_chr1-4_0050_Post_translation_PSTA_sec_BIP_NEFS_complex
   11 H2O [cytoplasm] + 11 ATP [cytoplasm] + PAS_chr1-4_0050_translocate_3 [cytoplasm] -> 11 H+ [cytoplasm] + 11 Phosphate [cytoplasm] + 11 ADP [cytoplasm] + PAS_chr1-4_0050 [endoplasmic reticulum]

1805. PAS_chr1-4_0050_Signal peptidase
   H2O [cytoplasm] + PAS_chr1-4_0050_translocate_3 [cytoplasm] -> PAS_chr1-4_0050 [endoplasmic reticulum] + PAS_chr1-4_0050_sp [endoplasmic reticulum]

1806. PAS_chr1-4_0050_export sp to cytosol
   PAS_chr1-4_0050_sp [endoplasmic reticulum] -> PAS_chr1-4_0050_sp [cytoplasm]

1807. PAS chr1-4 0050 M9 ERADM sec Sbh1p Sss1p Ssh1p Cdc48p Ubx2p Ufd1p Npl4p complex
   8 Ubiquitin_for_Transfer [cytoplasm] + PAS_chr1-4_0050_M9_misf_G5 [endoplasmic reticulum] -> 8 Ubiquitin [cytoplasm] + PAS_chr1-4_0050_M9_misf_G6 [cytoplasm]

1808. PAS chr1-4 0050 M9 ERAD sec Dsk2p Rad23p Png1p Uba1p complex
   PAS_chr1-4_0050_M9_misf_G6 [cytoplasm] -> 2 N-Acetyl-D-glucosamine 1-phosphate [cytoplasm] + 7 D-Mannose [endoplasmic reticulum] + PAS_chr1-4_0050_misfolding [cytoplasm]

1809. PAS_chr1-4_0050_M8_COPII_common_ERGLA_Sec12p_Sar1p_Sec23p_Sec24p_Erv29p COPII formation
   PAS_chr1-4_0050_M8_COP_coated [endoplasmic reticulum] -> PAS_chr1-4_0050_M8_COP_coated [cytoplasm]

1810. PAS_chr1-4_0050_M8_COPII_common_ERGLA_Ypt1p_Uso1p_bug1p_Bet3p_Bet5p_Trs20p_Trs23p_Trs31p_Trs33p COPII fusion
   H2O [cytoplasm] + GTP [cytoplasm] + PAS_chr1-4_0050_M8_COP_coated [cytoplasm] -> H+ [cytoplasm] + Phosphate [cytoplasm] + GDP [cytoplasm] + PAS_chr1-4_0050_M8 [Golgi]

1811. PAS chr1-4 0050 M8 GNG G4 mature GLER COPI formation Arf1p Gea2p Rer1p Erd2p Cop1p Sec26p Sec27p Sec21p Ret2p Sec28p Ret3p
   2 H2O [cytoplasm] + 2 GTP [cytoplasm] + PAS_chr1-4_0050_M8_GNG_G4_mature [Golgi] -> 2 H+ [cytoplasm] + 2 Phosphate [cytoplasm] + 2 GDP [cytoplasm] + PAS_chr1-4_0050_M8_GNG_G4_mature_COPI_G1 [cytoplasm]

1812. PAS chr1-4 0050 M8 GNG G4 mature GLER COPI uncoating and fission Rer1p Ret2p Cop1p Sec27p Sec21p Bet1p
   PAS_chr1-4_0050_M8_GNG_G4_mature_COPI_G1 [cytoplasm] -> PAS_chr1-4_0050_mature [endoplasmic reticulum]

1813. PAS_chr1-4_0050_M8_GNG_G4_mature_GLER3_final demand
   PAS_chr1-4_0050_mature [endoplasmic reticulum] -> PAS_chr1-4_0050_folding [endoplasmic reticulum membrane]

1814. G13MTg_no_3_fwd_complex_formation
   PAS_chr1-4_0050_folding [endoplasmic reticulum membrane] -> G13MTg_no_3_fwd_complex [cytoplasm]

1815. G16MTg_no_3_fwd_complex_formation
   PAS_chr1-4_0050_folding [endoplasmic reticulum membrane] -> G16MTg_no_3_fwd_complex [cytoplasm]

1816. G12MT1g_no_3_fwd_complex_formation
   PAS_chr1-4_0050_folding [endoplasmic reticulum membrane] -> G12MT1g_no_3_fwd_complex [cytoplasm]

1817. G12MT2g_no_3_fwd_complex_formation
   PAS_chr1-4_0050_folding [endoplasmic reticulum membrane] -> G12MT2g_no_3_fwd_complex [cytoplasm]

1818. Importing PAS_chr1-4_0058 into m
   PAS_chr1-4_0058_peptide [cytoplasm] -> PAS_chr1-4_0058_peptide [mitochondrion]

1819. export PAS_chr1-4_0058 subunit from m
   PAS_chr1-4_0058_subunit [mitochondrion] -> PAS_chr1-4_0058_subunit [cytoplasm]

1820. export PAS_chr1-4_0058 subunit from m
   PAS_chr1-4_0058_subunit [mitochondrion] -> PAS_chr1-4_0058_subunit [cytoplasm]

1821. PAS_chr1-4_0064_Post_translation_PSTB_sec_Get1_Get2_complex
   PAS_chr1-4_0064_translocate_2 [cytoplasm] -> PAS_chr1-4_0064 [endoplasmic reticulum]

1822. PAS_chr1-4_0064_GPI_G6_M9_Survaliancecplx formation of misfoled protein_Yos9p_Hrd1p_Hrd3p
   8 Ubiquitin_for_Transfer [cytoplasm] + PAS_chr1-4_0064_GPI_G6_M9_misf_G5 [endoplasmic reticulum] -> 8 Ubiquitin [cytoplasm] + PAS_chr1-4_0064_GPI_G6_M9_misf_G6 [cytoplasm]

1823. PAS chr1-4 0064 GPI G6 M9 ERAD sec Dsk2p Rad23p Png1p Uba1p complex
   PAS_chr1-4_0064_GPI_G6_M9_misf_G6 [cytoplasm] -> 2 N-Acetyl-D-glucosamine 1-phosphate [cytoplasm] + 7 D-Mannose [endoplasmic reticulum] + PAS_chr1-4_0064_misfolding [cytoplasm]

1824. PAS_chr1-4_0064_GPI_G6_M8_COPII_GPI_ERGLB_Sec13p_Sec31p_Sec16p_Sed4p_Sec5p_Sec17p COPII formation
   PAS_chr1-4_0064_GPI_G6_M8_GPI_G1_COP [endoplasmic reticulum] -> PAS_chr1-4_0064_GPI_G6_M8_GPI_G2_COP [cytoplasm]

1825. PAS_chr1-4_0064_GPI_G6_M8_COPII_GPI_ERGLB_Ypt1p_Uso1p_Bet3p_Bet5p_Trs20p_Trs23p_Trs31p_Trs33p_complex COPII fusion
   H2O [cytoplasm] + GTP [cytoplasm] + PAS_chr1-4_0064_GPI_G6_M8_GPI_G2_COP [cytoplasm] -> H+ [cytoplasm] + Phosphate [cytoplasm] + GDP [cytoplasm] + PAS_chr1-4_0064_GPI_G6_M8 [Golgi]

1826. PAS chr1-4 0064 GPI G6 M8 GNG G4 mature GLER COPI formation Arf1p Gea2p Rer1p Erd2p Cop1p Sec26p Sec27p Sec21p Ret2p Sec28p Ret3p
   2 H2O [cytoplasm] + 2 GTP [cytoplasm] + PAS_chr1-4_0064_GPI_G6_M8_GNG_G4_mature [Golgi] -> 2 H+ [cytoplasm] + 2 Phosphate [cytoplasm] + 2 GDP [cytoplasm] + PAS_chr1-4_0064_GPI_G6_M8_GNG_G4_mature_COPI_G1 [cytoplasm]

1827. PAS chr1-4 0064 GPI G6 M8 GNG G4 mature GLER COPI uncoating and fission Rer1p Ret2p Cop1p Sec27p Sec21p Bet1p
   PAS_chr1-4_0064_GPI_G6_M8_GNG_G4_mature_COPI_G1 [cytoplasm] -> PAS_chr1-4_0064_mature [endoplasmic reticulum]

1828. Importing PAS_chr1-4_0071 into m
   PAS_chr1-4_0071_peptide [cytoplasm] -> PAS_chr1-4_0071_peptide [mitochondrion]

1829. export PAS_chr1-4_0071 subunit from m
   PAS_chr1-4_0071_subunit [mitochondrion] -> PAS_chr1-4_0071_subunit [cytoplasm]

1830. export PAS_chr1-4_0071 subunit from m
   PAS_chr1-4_0071_subunit [mitochondrion] -> PAS_chr1-4_0071_subunit [cytoplasm]

1831. PAS_chr1-4_0080_Post_translation_PSTA_sec_BIP_NEFS_complex
   16 H2O [cytoplasm] + 16 ATP [cytoplasm] + PAS_chr1-4_0080_translocate_3 [cytoplasm] -> 16 H+ [cytoplasm] + 16 Phosphate [cytoplasm] + 16 ADP [cytoplasm] + PAS_chr1-4_0080 [endoplasmic reticulum]

1832. PAS_chr1-4_0080_Signal peptidase
   H2O [cytoplasm] + PAS_chr1-4_0080_translocate_3 [cytoplasm] -> PAS_chr1-4_0080 [endoplasmic reticulum] + PAS_chr1-4_0080_sp [endoplasmic reticulum]

1833. PAS_chr1-4_0080_export sp to cytosol
   PAS_chr1-4_0080_sp [endoplasmic reticulum] -> PAS_chr1-4_0080_sp [cytoplasm]

1834. PAS_chr1-4_0080_M9_Survaliancecplx formation of misfoled protein_Yos9p_Hrd1p_Hrd3p
   8 Ubiquitin_for_Transfer [cytoplasm] + PAS_chr1-4_0080_M9_misf_G5 [endoplasmic reticulum] -> 8 Ubiquitin [cytoplasm] + PAS_chr1-4_0080_M9_misf_G6 [cytoplasm]

1835. PAS chr1-4 0080 M9 ERAD sec Dsk2p Rad23p Png1p Uba1p complex
   PAS_chr1-4_0080_M9_misf_G6 [cytoplasm] -> 2 N-Acetyl-D-glucosamine 1-phosphate [cytoplasm] + 7 D-Mannose [endoplasmic reticulum] + PAS_chr1-4_0080_misfolding [cytoplasm]

1836. PAS_chr1-4_0080_M8_COPII_common_ERGLA_Sec12p_Sar1p_Sec23p_Sec24p_Erv29p COPII formation
   PAS_chr1-4_0080_M8_COP_coated [endoplasmic reticulum] -> PAS_chr1-4_0080_M8_COP_coated [cytoplasm]

1837. PAS_chr1-4_0080_M8_COPII_common_ERGLA_Ypt1p_Uso1p_Bet3p_Bet5p_Trs20p_Trs23p_Trs31p_Trs33p COPII fusion
   H2O [cytoplasm] + GTP [cytoplasm] + PAS_chr1-4_0080_M8_COP_coated [cytoplasm] -> H+ [cytoplasm] + Phosphate [cytoplasm] + GDP [cytoplasm] + PAS_chr1-4_0080_M8 [Golgi]

1838. PAS chr1-4 0080 M8 GNG G4 mature GLER COPI formation Arf1p Gea2p Rer1p Erd2p Cop1p Sec26p Sec27p Sec21p Ret2p Sec28p Ret3p
   2 H2O [cytoplasm] + 2 GTP [cytoplasm] + PAS_chr1-4_0080_M8_GNG_G4_mature [Golgi] -> 2 H+ [cytoplasm] + 2 Phosphate [cytoplasm] + 2 GDP [cytoplasm] + PAS_chr1-4_0080_M8_GNG_G4_mature_COPI_G1 [cytoplasm]

1839. PAS chr1-4 0080 M8 GNG G4 mature GLER COPI uncoating and fission Rer1p Ret2p Cop1p Sec27p Sec21p Bet1p
   PAS_chr1-4_0080_M8_GNG_G4_mature_COPI_G1 [cytoplasm] -> PAS_chr1-4_0080_mature [endoplasmic reticulum]

1840. PAS_chr1-4_0090_Post_translation_PSTA_sec_BIP_NEFS_complex
   16 H2O [cytoplasm] + 16 ATP [cytoplasm] + PAS_chr1-4_0090_translocate_3 [cytoplasm] -> 16 H+ [cytoplasm] + 16 Phosphate [cytoplasm] + 16 ADP [cytoplasm] + PAS_chr1-4_0090 [endoplasmic reticulum]

1841. PAS_chr1-4_0090_Signal peptidase
   H2O [cytoplasm] + PAS_chr1-4_0090_translocate_3 [cytoplasm] -> PAS_chr1-4_0090 [endoplasmic reticulum] + PAS_chr1-4_0090_sp [endoplasmic reticulum]

1842. PAS_chr1-4_0090_export sp to cytosol
   PAS_chr1-4_0090_sp [endoplasmic reticulum] -> PAS_chr1-4_0090_sp [cytoplasm]

1843. PAS_chr1-4_0090_OG_M1_M9_Survaliancecplx formation of misfoled protein_Yos9p_Hrd1p_Hrd3p
   8 Ubiquitin_for_Transfer [cytoplasm] + PAS_chr1-4_0090_OG_M1_M9_misf_G5 [endoplasmic reticulum] -> 8 Ubiquitin [cytoplasm] + PAS_chr1-4_0090_OG_M1_M9_misf_G6 [cytoplasm]

1844. PAS chr1-4 0090 OG M1 M9 ERAD sec Dsk2p Rad23p Png1p Uba1p complex
   PAS_chr1-4_0090_OG_M1_M9_misf_G6 [cytoplasm] -> 2 N-Acetyl-D-glucosamine 1-phosphate [cytoplasm] + 9 D-Mannose [endoplasmic reticulum] + PAS_chr1-4_0090_misfolding [cytoplasm]

1845. PAS_chr1-4_0090_OG_M1_M8_COPII_common_ERGLA_Sec12p_Sar1p_Sec23p_Sec24p_Erv29p COPII formation
   PAS_chr1-4_0090_OG_M1_M8_COP_coated [endoplasmic reticulum] -> PAS_chr1-4_0090_OG_M1_M8_COP_coated [cytoplasm]

1846. PAS_chr1-4_0090_OG_M1_M8_COPII_common_ERGLA_Ypt1p_Uso1p_bug1p_Bet3p_Bet5p_Trs20p_Trs23p_Trs31p_Trs33p COPII fusion
   H2O [cytoplasm] + GTP [cytoplasm] + PAS_chr1-4_0090_OG_M1_M8_COP_coated [cytoplasm] -> H+ [cytoplasm] + Phosphate [cytoplasm] + GDP [cytoplasm] + PAS_chr1-4_0090_OG_M1_M8 [Golgi]

1847. PAS chr1-4 0090 OG M1 M8 GNG G4 GOG G1 mature LDSV Arf1p Sec3p Sec5p Sec6p Sec8p Sec10p Sec15p Exo70p Exo84p Sec4p Chc1p Clc1p
   H2O [cytoplasm] + GTP [cytoplasm] + PAS_chr1-4_0090_OG_M1_M8_GNG_G4_GOG_G1_mature [Golgi] -> H+ [cytoplasm] + Phosphate [cytoplasm] + GDP [cytoplasm] + PAS_chr1-4_0090_folding [cell envelope]

1848. SPRMt2i_no_3_fwd_complex_formation
   PAS_chr1-4_0090_folding [cell envelope] -> SPRMt2i_no_3_fwd_complex [cytoplasm]

1849. PAS_chr1-4_0093_Post_translation_PSTA_sec_BIP_NEFS_complex
   22 H2O [cytoplasm] + 22 ATP [cytoplasm] + PAS_chr1-4_0093_translocate_3 [cytoplasm] -> 22 H+ [cytoplasm] + 22 Phosphate [cytoplasm] + 22 ADP [cytoplasm] + PAS_chr1-4_0093 [endoplasmic reticulum]

1850. PAS_chr1-4_0093_Signal peptidase
   H2O [cytoplasm] + PAS_chr1-4_0093_translocate_3 [cytoplasm] -> PAS_chr1-4_0093 [endoplasmic reticulum] + PAS_chr1-4_0093_sp [endoplasmic reticulum]

1851. PAS_chr1-4_0093_export sp to cytosol
   PAS_chr1-4_0093_sp [endoplasmic reticulum] -> PAS_chr1-4_0093_sp [cytoplasm]

1852. PAS chr1-4 0093 M9 ERADM sec Sbh1p Sss1p Ssh1p Cdc48p Ubx2p Ufd1p Npl4p complex
   8 Ubiquitin_for_Transfer [cytoplasm] + PAS_chr1-4_0093_M9_misf_G5 [endoplasmic reticulum] -> 8 Ubiquitin [cytoplasm] + PAS_chr1-4_0093_M9_misf_G6 [cytoplasm]

1853. PAS chr1-4 0093 M9 ERAD sec Dsk2p Rad23p Png1p Uba1p complex
   PAS_chr1-4_0093_M9_misf_G6 [cytoplasm] -> 6 N-Acetyl-D-glucosamine 1-phosphate [cytoplasm] + 21 D-Mannose [endoplasmic reticulum] + PAS_chr1-4_0093_misfolding [cytoplasm]

1854. PAS_chr1-4_0093_M8_COPII_common_ERGLA_Sec12p_Sar1p_Sec23p_Sec24p_Erv29p COPII formation
   PAS_chr1-4_0093_M8_COP_coated [endoplasmic reticulum] -> PAS_chr1-4_0093_M8_COP_coated [cytoplasm]

1855. PAS_chr1-4_0093_M8_COPII_common_ERGLA_Ypt1p_Uso1p_bug1p_Bet3p_Bet5p_Trs20p_Trs23p_Trs31p_Trs33p COPII fusion
   H2O [cytoplasm] + GTP [cytoplasm] + PAS_chr1-4_0093_M8_COP_coated [cytoplasm] -> H+ [cytoplasm] + Phosphate [cytoplasm] + GDP [cytoplasm] + PAS_chr1-4_0093_M8 [Golgi]

1856. PAS chr1-4 0093 M8 GNG G4 mature GLER COPI formation Arf1p Gea2p Rer1p Erd2p Cop1p Sec26p Sec27p Sec21p Ret2p Sec28p Ret3p
   2 H2O [cytoplasm] + 2 GTP [cytoplasm] + PAS_chr1-4_0093_M8_GNG_G4_mature [Golgi] -> 2 H+ [cytoplasm] + 2 Phosphate [cytoplasm] + 2 GDP [cytoplasm] + PAS_chr1-4_0093_M8_GNG_G4_mature_COPI_G1 [cytoplasm]

1857. PAS chr1-4 0093 M8 GNG G4 mature GLER COPI uncoating and fission Rer1p Ret2p Cop1p Sec27p Sec21p Bet1p
   PAS_chr1-4_0093_M8_GNG_G4_mature_COPI_G1 [cytoplasm] -> PAS_chr1-4_0093_mature [endoplasmic reticulum]

1858. PAS_chr1-4_0093_M8_GNG_G4_mature_GLER3_final demand
   PAS_chr1-4_0093_mature [endoplasmic reticulum] -> PAS_chr1-4_0093_folding [endoplasmic reticulum membrane]

1859. PETOHM_PP_no_1_fwd_complex_formation
   PAS_chr1-4_0093_folding [endoplasmic reticulum membrane] -> PETOHM_PP_no_1_fwd_complex [cytoplasm]

1860. PMETM_PP_no_2_fwd_complex_formation
   PAS_chr1-4_0093_folding [endoplasmic reticulum membrane] -> PMETM_PP_no_2_fwd_complex [cytoplasm]

1861. MFAPS_PP_no_2_fwd_complex_formation
   PAS_chr1-4_0093_folding [endoplasmic reticulum membrane] -> MFAPS_PP_no_2_fwd_complex [cytoplasm]

1862. Importing PAS_chr1-4_0104 into m
   PAS_chr1-4_0104_peptide [cytoplasm] -> PAS_chr1-4_0104_peptide [mitochondrion]

1863. export PAS_chr1-4_0104 subunit from m
   PAS_chr1-4_0104_subunit [mitochondrion] -> PAS_chr1-4_0104_subunit [cytoplasm]

1864. export PAS_chr1-4_0104 subunit from m
   PAS_chr1-4_0104_subunit [mitochondrion] -> PAS_chr1-4_0104_subunit [cytoplasm]

1865. Importing PAS_chr1-4_0124 into m
   PAS_chr1-4_0124_peptide [cytoplasm] -> PAS_chr1-4_0124_peptide [mitochondrion]

1866. export PAS_chr1-4_0124 subunit from m
   PAS_chr1-4_0124_subunit [mitochondrion] -> PAS_chr1-4_0124_subunit [cytoplasm]

1867. export PAS_chr1-4_0124 subunit from m
   PAS_chr1-4_0124_subunit [mitochondrion] -> PAS_chr1-4_0124_subunit [cytoplasm]

1868. PAS_chr1-4_0149_Post_translation_PSTA_sec_BIP_NEFS_complex
   9 H2O [cytoplasm] + 9 ATP [cytoplasm] + PAS_chr1-4_0149_translocate_3 [cytoplasm] -> 9 H+ [cytoplasm] + 9 Phosphate [cytoplasm] + 9 ADP [cytoplasm] + PAS_chr1-4_0149 [endoplasmic reticulum]

1869. PAS_chr1-4_0149_Signal peptidase
   H2O [cytoplasm] + PAS_chr1-4_0149_translocate_3 [cytoplasm] -> PAS_chr1-4_0149 [endoplasmic reticulum] + PAS_chr1-4_0149_sp [endoplasmic reticulum]

1870. PAS_chr1-4_0149_export sp to cytosol
   PAS_chr1-4_0149_sp [endoplasmic reticulum] -> PAS_chr1-4_0149_sp [cytoplasm]

1871. PAS chr1-4 0149 OG M1 ERADM sec Sbh1p Sss1p Ssh1p Cdc48p Ubx2p Ufd1p Npl4p complex
   8 Ubiquitin_for_Transfer [cytoplasm] + PAS_chr1-4_0149_OG_M1_misf_G5 [endoplasmic reticulum] -> 8 Ubiquitin [cytoplasm] + PAS_chr1-4_0149_OG_M1_misf_G6 [cytoplasm]

1872. PAS chr1-4 0149 OG M1 ERAD sec Dsk2p Rad23p Png1p Uba1p complex
   PAS_chr1-4_0149_OG_M1_misf_G6 [cytoplasm] -> 4 D-Mannose [endoplasmic reticulum] + PAS_chr1-4_0149_misfolding [cytoplasm]

1873. PAS_chr1-4_0149_OG_M1_COPII_common_ERGLA_Sec12p_Sar1p_Sec23p_Sec24p_Erv29p COPII formation
   PAS_chr1-4_0149_OG_M1_COP_coated [endoplasmic reticulum] -> PAS_chr1-4_0149_OG_M1_COP_coated [cytoplasm]

1874. PAS_chr1-4_0149_OG_M1_COPII_common_ERGLA_Ypt1p_Uso1p_bug1p_Bet3p_Bet5p_Trs20p_Trs23p_Trs31p_Trs33p COPII fusion
   H2O [cytoplasm] + GTP [cytoplasm] + PAS_chr1-4_0149_OG_M1_COP_coated [cytoplasm] -> H+ [cytoplasm] + Phosphate [cytoplasm] + GDP [cytoplasm] + PAS_chr1-4_0149_OG_M1 [Golgi]

1875. PAS chr1-4 0149 OG M1 GOG G1 mature GLER COPI formation Arf1p Gea2p Rer1p Erd2p Cop1p Sec26p Sec27p Sec21p Ret2p Sec28p Ret3p
   2 H2O [cytoplasm] + 2 GTP [cytoplasm] + PAS_chr1-4_0149_OG_M1_GOG_G1_mature [Golgi] -> 2 H+ [cytoplasm] + 2 Phosphate [cytoplasm] + 2 GDP [cytoplasm] + PAS_chr1-4_0149_OG_M1_GOG_G1_mature_COPI_G1 [cytoplasm]

1876. PAS chr1-4 0149 OG M1 GOG G1 mature GLER COPI uncoating and fission Rer1p Ret2p Cop1p Sec27p Sec21p Bet1p
   PAS_chr1-4_0149_OG_M1_GOG_G1_mature_COPI_G1 [cytoplasm] -> PAS_chr1-4_0149_mature [endoplasmic reticulum]

1877. PAS_chr1-4_0149_OG_M1_GOG_G1_mature_GLER3_final demand
   PAS_chr1-4_0149_mature [endoplasmic reticulum] -> PAS_chr1-4_0149_folding [endoplasmic reticulum membrane]

1878. 3DSPHR_no_1_fwd_complex_formation
   PAS_chr1-4_0149_folding [endoplasmic reticulum membrane] -> 3DSPHR_no_1_fwd_complex [cytoplasm]

1879. PAS_chr1-4_0187_Post_translation_PSTA_sec_BIP_NEFS_complex
   4 H2O [cytoplasm] + 4 ATP [cytoplasm] + PAS_chr1-4_0187_translocate_3 [cytoplasm] -> 4 H+ [cytoplasm] + 4 Phosphate [cytoplasm] + 4 ADP [cytoplasm] + PAS_chr1-4_0187 [endoplasmic reticulum]

1880. PAS_chr1-4_0187_Signal peptidase
   H2O [cytoplasm] + PAS_chr1-4_0187_translocate_3 [cytoplasm] -> PAS_chr1-4_0187 [endoplasmic reticulum] + PAS_chr1-4_0187_sp [endoplasmic reticulum]

1881. PAS_chr1-4_0187_export sp to cytosol
   PAS_chr1-4_0187_sp [endoplasmic reticulum] -> PAS_chr1-4_0187_sp [cytoplasm]

1882. PAS_chr1-4_0187_ERADM_sec_Sbh1p_Sss1p_Ssh1p_Cdc48p_Ubx2p_Ufd1p_Npl4p_complex
   8 Ubiquitin_for_Transfer [cytoplasm] + PAS_chr1-4_0187_misf_G5 [endoplasmic reticulum] -> 8 Ubiquitin [cytoplasm] + PAS_chr1-4_0187_misf_G6 [cytoplasm]

1883. PAS_chr1-4_0187_COPII_common_ERGLA_Sec12p_Sar1p_Sec23p_Sec24p_Erv29p COPII formation
   PAS_chr1-4_0187_COP_coated [endoplasmic reticulum] -> PAS_chr1-4_0187_COP_coated [cytoplasm]

1884. PAS_chr1-4_0187_COPII_common_ERGLA_Ypt1p_Uso1p_bug1p_Bet3p_Bet5p_Trs20p_Trs23p_Trs31p_Trs33p COPII fusion
   H2O [cytoplasm] + GTP [cytoplasm] + PAS_chr1-4_0187_COP_coated [cytoplasm] -> H+ [cytoplasm] + Phosphate [cytoplasm] + GDP [cytoplasm] + PAS_chr1-4_0187 [Golgi]

1885. PAS chr1-4 0187 mature GLER COPI formation Arf1p Gea2p Rer1p Erd2p Cop1p Sec26p Sec27p Sec21p Ret2p Sec28p Ret3p
   2 H2O [cytoplasm] + 2 GTP [cytoplasm] + PAS_chr1-4_0187_mature [Golgi] -> 2 H+ [cytoplasm] + 2 Phosphate [cytoplasm] + 2 GDP [cytoplasm] + PAS_chr1-4_0187_mature_COPI_G1 [cytoplasm]

1886. PAS chr1-4 0187 mature GLER COPI uncoating and fission Rer1p Ret2p Cop1p Sec27p Sec21p Bet1p
   PAS_chr1-4_0187_mature_COPI_G1 [cytoplasm] -> PAS_chr1-4_0187_mature [endoplasmic reticulum]

1887. PAS_chr1-4_0187_mature_GLER3_final demand
   PAS_chr1-4_0187_mature [endoplasmic reticulum] -> PAS_chr1-4_0187_folding [endoplasmic reticulum membrane]

1888. NTMELYSH_no_1_fwd_complex_formation
   PAS_chr1-4_0187_folding [endoplasmic reticulum membrane] -> NTMELYSH_no_1_fwd_complex [cytoplasm]

1889. BTNCBXLH_no_1_fwd_complex_formation
   PAS_chr1-4_0187_folding [endoplasmic reticulum membrane] -> BTNCBXLH_no_1_fwd_complex [cytoplasm]

1890. PAS_chr1-4_0194_Post_translation_PSTA_sec_BIP_NEFS_complex
   14 H2O [cytoplasm] + 14 ATP [cytoplasm] + PAS_chr1-4_0194_translocate_3 [cytoplasm] -> 14 H+ [cytoplasm] + 14 Phosphate [cytoplasm] + 14 ADP [cytoplasm] + PAS_chr1-4_0194 [endoplasmic reticulum]

1891. PAS_chr1-4_0194_Signal peptidase
   H2O [cytoplasm] + PAS_chr1-4_0194_translocate_3 [cytoplasm] -> PAS_chr1-4_0194 [endoplasmic reticulum] + PAS_chr1-4_0194_sp [endoplasmic reticulum]

1892. PAS_chr1-4_0194_export sp to cytosol
   PAS_chr1-4_0194_sp [endoplasmic reticulum] -> PAS_chr1-4_0194_sp [cytoplasm]

1893. PAS_chr1-4_0194_M9_Survaliancecplx formation of misfoled protein_Yos9p_Hrd1p_Hrd3p
   8 Ubiquitin_for_Transfer [cytoplasm] + PAS_chr1-4_0194_M9_misf_G5 [endoplasmic reticulum] -> 8 Ubiquitin [cytoplasm] + PAS_chr1-4_0194_M9_misf_G6 [cytoplasm]

1894. PAS chr1-4 0194 M9 ERAD sec Dsk2p Rad23p Png1p Uba1p complex
   PAS_chr1-4_0194_M9_misf_G6 [cytoplasm] -> 2 N-Acetyl-D-glucosamine 1-phosphate [cytoplasm] + 7 D-Mannose [endoplasmic reticulum] + PAS_chr1-4_0194_misfolding [cytoplasm]

1895. PAS_chr1-4_0194_M8_COPII_common_ERGLA_Sec12p_Sar1p_Sec23p_Sec24p_Erv29p COPII formation
   PAS_chr1-4_0194_M8_COP_coated [endoplasmic reticulum] -> PAS_chr1-4_0194_M8_COP_coated [cytoplasm]

1896. PAS_chr1-4_0194_M8_COPII_common_ERGLA_Ypt1p_Uso1p_bug1p_Bet3p_Bet5p_Trs20p_Trs23p_Trs31p_Trs33p COPII fusion
   H2O [cytoplasm] + GTP [cytoplasm] + PAS_chr1-4_0194_M8_COP_coated [cytoplasm] -> H+ [cytoplasm] + Phosphate [cytoplasm] + GDP [cytoplasm] + PAS_chr1-4_0194_M8 [Golgi]

1897. PAS chr1-4 0194 M8 GNG G4 mature LDSV Arf1p Sec3p Sec5p Sec6p Sec8p Sec10p Sec15p Exo70p Exo84p Sec4p Chc1p Clc1p
   H2O [cytoplasm] + GTP [cytoplasm] + PAS_chr1-4_0194_M8_GNG_G4_mature [Golgi] -> H+ [cytoplasm] + Phosphate [cytoplasm] + GDP [cytoplasm] + PAS_chr1-4_0194_folding [cell envelope]

1898. PTRCt3i_no_1_fwd_complex_formation
   PAS_chr1-4_0194_folding [cell envelope] -> PTRCt3i_no_1_fwd_complex [cytoplasm]

1899. SPMDt3i_no_1_fwd_complex_formation
   PAS_chr1-4_0194_folding [cell envelope] -> SPMDt3i_no_1_fwd_complex [cytoplasm]

1900. SPRMt2i_no_1_fwd_complex_formation
   PAS_chr1-4_0194_folding [cell envelope] -> SPRMt2i_no_1_fwd_complex [cytoplasm]

1901. Importing PAS_chr1-4_0207 into m
   PAS_chr1-4_0207_peptide [cytoplasm] -> PAS_chr1-4_0207_peptide [mitochondrion]

1902. export PAS_chr1-4_0207 subunit from m
   PAS_chr1-4_0207_subunit [mitochondrion] -> PAS_chr1-4_0207_subunit [cytoplasm]

1903. export PAS_chr1-4_0207 subunit from m
   PAS_chr1-4_0207_subunit [mitochondrion] -> PAS_chr1-4_0207_subunit [cytoplasm]

1904. Importing PAS_chr1-4_0212 into n
   PAS_chr1-4_0212_peptide [cytoplasm] -> PAS_chr1-4_0212_peptide [nucleus]

1905. export PAS_chr1-4_0212 subunit from n
   PAS_chr1-4_0212_subunit [nucleus] -> PAS_chr1-4_0212_subunit [cytoplasm]

1906. export PAS_chr1-4_0212 subunit from n
   PAS_chr1-4_0212_subunit [nucleus] -> PAS_chr1-4_0212_subunit [cytoplasm]

1907. Importing PAS_chr1-4_0215 into m
   PAS_chr1-4_0215_peptide [cytoplasm] -> PAS_chr1-4_0215_peptide [mitochondrion]

1908. export PAS_chr1-4_0215 subunit from m
   PAS_chr1-4_0215_subunit [mitochondrion] -> PAS_chr1-4_0215_subunit [cytoplasm]

1909. export PAS_chr1-4_0215 subunit from m
   PAS_chr1-4_0215_subunit [mitochondrion] -> PAS_chr1-4_0215_subunit [cytoplasm]

1910. PAS_chr1-4_0233_Post_translation_PSTA_sec_BIP_NEFS_complex
   28 H2O [cytoplasm] + 28 ATP [cytoplasm] + PAS_chr1-4_0233_translocate_3 [cytoplasm] -> 28 H+ [cytoplasm] + 28 Phosphate [cytoplasm] + 28 ADP [cytoplasm] + PAS_chr1-4_0233 [endoplasmic reticulum]

1911. PAS_chr1-4_0233_Signal peptidase
   H2O [cytoplasm] + PAS_chr1-4_0233_translocate_3 [cytoplasm] -> PAS_chr1-4_0233 [endoplasmic reticulum] + PAS_chr1-4_0233_sp [endoplasmic reticulum]

1912. PAS_chr1-4_0233_export sp to cytosol
   PAS_chr1-4_0233_sp [endoplasmic reticulum] -> PAS_chr1-4_0233_sp [cytoplasm]

1913. PAS chr1-4 0233 M9 ERADM sec Sbh1p Sss1p Ssh1p Cdc48p Ubx2p Ufd1p Npl4p complex
   8 Ubiquitin_for_Transfer [cytoplasm] + PAS_chr1-4_0233_M9_misf_G5 [endoplasmic reticulum] -> 8 Ubiquitin [cytoplasm] + PAS_chr1-4_0233_M9_misf_G6 [cytoplasm]

1914. PAS chr1-4 0233 M9 ERAD sec Dsk2p Rad23p Png1p Uba1p complex
   PAS_chr1-4_0233_M9_misf_G6 [cytoplasm] -> 4 N-Acetyl-D-glucosamine 1-phosphate [cytoplasm] + 14 D-Mannose [endoplasmic reticulum] + PAS_chr1-4_0233_misfolding [cytoplasm]

1915. PAS_chr1-4_0233_M8_COPII_common_ERGLA_Sec12p_Sar1p_Sec23p_Sec24p_Erv29p COPII formation
   PAS_chr1-4_0233_M8_COP_coated [endoplasmic reticulum] -> PAS_chr1-4_0233_M8_COP_coated [cytoplasm]

1916. PAS_chr1-4_0233_M8_COPII_common_ERGLA_Ypt1p_Uso1p_bug1p_Bet3p_Bet5p_Trs20p_Trs23p_Trs31p_Trs33p COPII fusion
   H2O [cytoplasm] + GTP [cytoplasm] + PAS_chr1-4_0233_M8_COP_coated [cytoplasm] -> H+ [cytoplasm] + Phosphate [cytoplasm] + GDP [cytoplasm] + PAS_chr1-4_0233_M8 [Golgi]

1917. PAS chr1-4 0233 M8 GNG G4 mature GLER COPI formation Arf1p Gea2p Rer1p Erd2p Cop1p Sec26p Sec27p Sec21p Ret2p Sec28p Ret3p
   2 H2O [cytoplasm] + 2 GTP [cytoplasm] + PAS_chr1-4_0233_M8_GNG_G4_mature [Golgi] -> 2 H+ [cytoplasm] + 2 Phosphate [cytoplasm] + 2 GDP [cytoplasm] + PAS_chr1-4_0233_M8_GNG_G4_mature_COPI_G1 [cytoplasm]

Subsystem: Transport